AGORA2 Salmonella enterica subsp enterica serovar Agona str 23 F 01, a genome-scale metabolic model of Salmonella enterica subsp enterica serovar Agona str 23 F 01: subsystems with one or two reactions

Toluene degradation
- (Hydroxymethylphenyl)succinyl-CoA + Nicotinamide adenine dinucleotide <=> Benzoylsuccinyl-CoA + proton + Nicotinamide adenine dinucleotide - reduced in the cytosol. (3S)-3-Hydroxyacyl-CoA:NAD+ oxidoreductase, encoded by SA23_RS19880 or SA23_RS23605.
- 4-Methylmuconolactone <=> 3-Methylmuconolactone in the cytosol. 4-Carboxymethyl-4-methylbut-2-en-1,4-olide methylmutase, encoded by WP_000098736.1.

Carbon fixation pathways in prokaryotes
- 3-hydroxypropanoyl-CoA(4-) <=> Water + acryloyl-CoA(4-) in the cytosol. 3-Hydroxypropionyl-CoA hydro-lyase, encoded by (SA23_RS19880 or SA23_RS23605) or (SA23_RS14180 or WP_001069128.1).

alpha-Linolenic acid metabolism
- 8-[(1R,2R)-3-Oxo-2-{(Z)-pent-2-enyl}cyclopentyl]octanoate + Nicotinamide adenine dinucleotide phosphate <=> 9(S),13(S)-12-Oxo-PDA + proton + Nicotinamide adenine dinucleotide phosphate - reduced in the cytosol. 8-[(1R,2R)-3-oxo-2-{(Z)-pent-2-enyl}cyclopentyl]octanoate:NADP+ 4-oxidoreductase, encoded by WP_000814346.1.

Glycine, serine and threonine metabolism
- 2-Aminobut-2-enoate + Water <=> 2-Oxobutanoate + Ammonium in the cytosol. 2-Aminobut-2-enoate aminohydrolase (spontaneous), encoded by SA23_RS21055.

Phosphonate and phosphinate metabolism
- (2-Aminoethyl)phosphonate + Pyruvate => L-alanine + Phosphonoacetaldehyde in the cytosol. 2 aminoethylphosphonate pyruvate transaminase (EC 2.6.1.37), encoded by SA23_RS17325.

Atrazine degradation
- Biuret + Water <=> Allophanate + Ammonium in the cytosol. biuret amidohydrolase, encoded by SA23_RS26880 or WP_000114987.1.
- Biuret + Water + proton <=> Carbon dioxide + Ammonium + Urea in the cytosol. Biuret amidohydrolase, encoded by SA23_RS26880 or WP_000114987.1.

Transport, extracellular
- Benzamide [extracellular space] <=> Benzamide [periplasm]. Benzamide diffusion extracellular to periplasm, no gene assigned.

Benzoate degradation
- cis-1,2-dihydroxycyclohexa-3,5-diene-1-carboxylate + Nicotinamide adenine dinucleotide => Catechol + Carbon dioxide + proton + Nicotinamide adenine dinucleotide - reduced in the cytosol. 1,2-dihydrodihydroxybenzoate dehydrogenase (EC 1.3.1.25), encoded by WP_001112174.1.
- 4-Carboxy-2-hydroxymuconate semialdehyde + Water <=> 4-Carboxy-2-oxo-4-pentenoate + Formate + proton in the cytosol. 4-Carboxy-2-hydroxymuconate semialdehyde Hydrolase, encoded by SA23_RS20315 or WP_001098923.1.

C5-branched dibasic acid metabolism
- (3S)-Citryl-CoA <=> Acetyl-CoA + proton + Oxaloacetate in the cytosol. (3S)-citryl-CoA oxaloacetate-lyase (acetyl-CoA-forming), encoded by SA23_RS19170 or WP_000478653.1.

Oxidative phosphorylation
- 2 Ferrocytochrome C + Hydrogen peroxide + 2 proton => 2 Ferricytochrome c + 2 Water in the cytosol. Cytochrome c peroxidase (EC 1.11.1.5), encoded by WP_000724476.1.
- Water + Diphosphate => proton + 2 hydrogenphosphate in the cytosol. Inorganic Diphosphatase (EC 3.6.1.1), encoded by (SA23_RS26035 or WP_000055079.1) or WP_001231950.1.

Biosynthesis of siderophore group nonribosomal peptides
- Water + Isochorismate => 2,3-Dihydro-2,3-dihydroxybenzoate + Pyruvate in the cytosol. isochorismatase (EC 3.3.2.1), encoded by SA23_RS16565 or WP_001007164.1.
- 2,3-Dihydro-2,3-dihydroxybenzoate + Nicotinamide adenine dinucleotide <=> 2,3-Dihydroxybenzoate + proton + Nicotinamide adenine dinucleotide - reduced in the cytosol. 2,3-dihydro-2,3-dihydroxybenzoate dehydrogenase (EC 1.3.1.28), encoded by SA23_RS16560.

Nicotine degradation
- 2,6-Dihydroxypseudooxynicotine + Water <=> 2,6-Dihydroxypyridine + 4-Methylaminobutyrate + proton in the cytosol. 2,6-dihydroxypseudooxynicotine hydrolase, encoded by SA23_RS20315 or WP_001098923.1.
- 2,3-Dimethylmalate <=> Propionate + Pyruvate in the cytosol. 2,3-Dimethylmalate pyruvate-lyase, encoded by WP_000640013.1.

tRNA Charging
- L-Glutamyl-tRNA(Glu) + proton + Nicotinamide adenine dinucleotide phosphate - reduced => L-Glutamate 1-semialdehyde + Nicotinamide adenine dinucleotide phosphate + tRNA (Glu) in the cytosol. glutamyl-tRNA reductase (EC 1.2.1.70), encoded by SA23_RS14660 or WP_000173208.1.
- ATP + L-glutamate + tRNA (Glu) => AMP + L-Glutamyl-tRNA(Glu) + Diphosphate in the cytosol. Glutamyl-tRNA synthetase (EC 6.1.1.17), encoded by SA23_RS20005.

Inorganic ion metabolism
- Mercury + Nicotinamide adenine dinucleotide phosphate <=> proton + Hg2+ + Nicotinamide adenine dinucleotide phosphate - reduced in the cytosol. Hg:NADP+ oxidoreductase, encoded by SA23_RS20440.

Xylene degradation
- 2-Hydroxy-6-oxo-7-methylocta-2,4-dienoate + Water <=> proton + Isobutyrate, 2-Methylpropanoate + 2-Oxopent-4-enoate in the cytosol. 2-Hydroxy-6-oxo-7-methylocta-2,4-dienoate acylhydrolase, encoded by SA23_RS20315 or WP_001098923.1.
- Acetate + proton + 2-Oxopent-4-enoate <=> 2-Hydroxy-6-oxo-hept-2,4-dienoate + Water in the cytosol. 2-hydroxymuconic semi-aldehyde (m-xylene), encoded by WP_001098923.1 or SA23_RS20315.

Arachidonic acid metabolism
- 5(S)-HPETE(1-) + 2 Reduced glutathione => 5(S)-HETE + Oxidized glutathione + Water in the cytosol. Glutathione Peroxidase (EC 1.11.1.9), encoded by WP_001181566.1 or SA23_RS09220.

Histone phosphorylation
- Protein serine <=> [Protein]-D-serine in the cytosol. [Protein]-L-serine epimerase, encoded by SA23_RS13150 or WP_000201803.1.
- ATP + Protein histidine => ADP + proton + Protein N-pros-phosphohistidine in the cytosol. ATP:protein-L-histidine N(pi)-phosphotransferase, encoded by SA23_RS19635 or SA23_RS24785 or WP_000095689.1.

Limonene and pinene degradation
- cis-2-Methyl-5-isopropylhexa-2,5-dienal + Water + Nicotinamide adenine dinucleotide <=> cis-2-Methyl-5-isopropylhexa-2,5-dienoic acid + 2 proton + Nicotinamide adenine dinucleotide - reduced in the cytosol. cis-2-Methyl-5-isopropylhexa-2,5-dienal dehydrogenase, encoded by WP_000799940.1 or WP_001289141.1 or SA23_RS10775.
- Water + Nicotinamide adenine dinucleotide + trans-2-Methyl-5-isopropylhexa-2,5-dienal <=> 2 proton + Nicotinamide adenine dinucleotide - reduced + trans-2-Methyl-5-isopropylhexa-2,5-dienoic acid in the cytosol. trans-2-Methyl-5-isopropylhexa-2,5-dienal dehydrogenase, encoded by WP_001289141.1 or WP_000799940.1 or SA23_RS10775.

Naphthalene degradation
- 2-Methylnaphthalene + Fumarate => Naphthyl-2-methyl-succinic acid in the cytosol. Spore photoproduct lyase (EC 4.1.99.-), encoded by WP_001076978.1.
- Naphthyl-2-methyl-succinic acid + Succinyl-CoA <=> Naphthyl-2-methyl-succinyl-CoA + Succinate in the cytosol. Acetyl-CoA:acetoacetyl-CoA transferase, alpha subunit (EC 2.8.3.8) (EC 2.8.3.-), encoded by SA23_RS09300 and SA23_RS09300.

D-Arginine and D-ornithine metabolism
- Ornithine <=> D-ornithinium(1+) in the cytosol. Ornithine racemase, encoded by SA23_RS23605 or SA23_RS19880.

Oxalate metabolism
- ATP + Coenzyme A + proton + oxalate(2-) <=> AMP + oxalyl-CoA + Diphosphate in the cytosol. Oxalate:CoA ligase (AMP-forming) (EC 6.2.1.8), encoded by SA23_RS20345 or WP_000153653.1.

Cyanoamino acid metabolism
- (Z)-Phenylacetaldehyde oxime <=> Benzyl cyanide + Water in the cytosol. (Z)-phenylacetaldehyde-oxime hydro-lyase, encoded by SA23_RS14535 or WP_000197892.1 or SA23_RS14865.

Aminophosphonate metabolism
- Water + Phosphonoacetaldehyde => Acetaldehyde + hydrogenphosphate in the cytosol. phosphonoacetaldehyde hydrolase (EC 3.11.1.1), encoded by SA23_RS17320 or WP_001079739.1.

CoA catabolism
- Water + pantetheine => cysteaminium + (R)-Pantothenate in the cytosol. (R)-Pantetheine Amidohydrolase (EC 3.5.1.92), encoded by WP_000368450.1 or SA23_RS18640.
- N-[(R)-pantothenoyl]-L-cysteinate + ATP <=> N-((R)-4-Phosphopantothenoyl)-L-cysteine + ADP + proton in the cytosol. ATP:Pantothenate 4-Phosphotransferase (EC 2.7.1.33), encoded by SA23_RS12040.

Lipoate metabolism
- ATP + Lipoate <=> lipoyl-AMP(1-) + Diphosphate in the cytosol. RE1944 (EC 2.3.1.65), encoded by SA23_RS13680 or SA23_RS13675.

Phosphatidylinositol phosphate metabolism
- Water + 1-phosphatidyl-1D-myo-inositol 3-phosphate(3-) <=> 1-phosphatidyl-1D-myo-inositol(1-) + hydrogenphosphate in the cytosol. RE3270C, encoded by WP_000106854.1.

Carbon fixation in photosynthetic organisms
- Water + Sedoheptulose 1,7-bisphosphate => hydrogenphosphate + Sedoheptulose 7-phosphate in the cytosol. Sedoheptulose 1,7-bisphosphate 1-phosphohydrolase, encoded by SA23_RS20545.

Isoquinoline alkaloid biosynthesis
- S-Adenosyl-L-methionine + Phospholipid olefinic fatty acid <=> S-Adenosyl-L-homocysteine + proton + Phospholipid methylene fatty acid in the cytosol. S-Adenosyl-L-methionine:unsaturated-phospholipid methyltransferase, encoded by SA23_RS23545.

Bile acid synthesis
- Nicotinamide adenine dinucleotide + 5beta-cholestane-3alpha,7alpha,26-triol <=> proton + Nicotinamide adenine dinucleotide - reduced + 3alpha,7alpha-dihydroxy-5beta-cholestan-26-al in the cytosol. Alcohol Dehydrogenase Bile Acid Biosynthesis, encoded by SA23_RS21845 or WP_000864936.1 or WP_000152567.1 or SA23_RS17985 or SA23_RS25685.